One subsystem of Path2Models BMID000000140211, a genome-scale metabolic model of Pelagibacter sp. (strain IMCC9063): 21 reactions and 16 genes.
The model assigns no subsystems; reactions are grouped by the KEGG pathway of their KEGG reaction, so a group may be only a fragment of its pathway. Arrows are two-way because the pipeline did not curate directions.

- H(+) + (6R)-5,10-methylenetetrahydrofolate + dUMP + NADPH <=> dTMP + NADP(+) + (6S)-5,6,7,8-tetrahydrofolate in the intracellular. 5,10-methylenetetrahydrofolate,NADPH:dUMP C-methyltransferase (EC 2.1.1.148), encoded by SAR11G3_00010 or MetaCyc_GHAA_10_MONOMER.
- (6R)-5,10-methylenetetrahydrofolate + dUMP <=> dTMP + dihydrofolate(2-) in the intracellular. 5,10-Methylenetetrahydrofolate:dUMP C-methyltransferase (EC 2.1.1.45), no gene assigned.
- H(+) + dihydrofolate(2-) + NADPH <=> NADP(+) + (6S)-5,6,7,8-tetrahydrofolate in the intracellular. 5,6,7,8-tetrahydrofolate:NADP+ oxidoreductase (EC 1.5.1.3), encoded by MetaCyc_GHAA_748_MONOMER.
- (6R)-5,10-methylenetetrahydrofolate + NADP(+) <=> (6R)-5,10-methenyltetrahydrofolate + NADPH in the intracellular. 5,10-methylenetetrahydrofolate:NADP+ oxidoreductase (EC 1.5.1.5), encoded by SAR11G3_00370 or MetaCyc_GHAA_378_MONOMER.
- H2O + N(1)-(5-phospho-D-ribosyl)glycinamide(1-) + (6R)-5,10-methenyltetrahydrofolate <=> 2 H(+) + N(2)-formyl-N(1)-(5-phospho-D-ribosyl)glycinamide(2-) + (6S)-5,6,7,8-tetrahydrofolate in the intracellular. R04326 (EC 2.1.2.2), encoded by SAR11G3_00944.
- H(+) + N(2)-formyl-N(1)-(5-phospho-D-ribosyl)glycinamide(2-) + (6S)-5,6,7,8-tetrahydrofolate <=> 10-formyltetrahydrofolate(2-) + N(1)-(5-phospho-D-ribosyl)glycinamide(1-) in the intracellular. 10-Formyltetrahydrofolate:5'-phosphoribosylglycinamide formyltransferase (EC 2.1.2.2), encoded by SAR11G3_00944 or SAR11G3_00385 or MetaCyc_GHAA_961_MONOMER.
- 10-formyltetrahydrofolate(2-) + 5-amino-1-(5-phospho-D-ribosyl)imidazole-4-carboxamide(2-) <=> 5-formamido-1-(5-phospho-D-ribosyl)imidazole-4-carboxamide(2-) + (6S)-5,6,7,8-tetrahydrofolate in the intracellular. 10-Formyltetrahydrofolate:5'-phosphoribosyl-5-amino-4-imidazolecarboxamide formyltransferase (EC 2.1.2.3), encoded by SAR11G3_00385 or SAR11G3_00944 or MetaCyc_GHAA_393_MONOMER.
- (6R)-5,10-methylenetetrahydrofolate + H2O + glycine <=> L-serine + (6S)-5,6,7,8-tetrahydrofolate in the intracellular. 5,10-Methylenetetrahydrofolate:glycine hydroxymethyltransferase (EC 2.1.2.1), encoded by SAR11G3_01158 or SAR11G3_00986 or MetaCyc_GHAA_1185_MONOMER.
- NH4(+) + dihydrolipoylprotein + (6R)-5,10-methylenetetrahydrofolate <=> (6S)-5,6,7,8-tetrahydrofolate + S(8)-aminomethyldihydrolipoylprotein in the intracellular. S-aminomethyldihydrolipoylprotein:(6S)-tetrahydrofolate aminomethyltransferase (ammonia-forming) (EC 2.1.2.10), encoded by SAR11G3_00986 or SAR11G3_01158.
- (6S)-5,6,7,8-tetrahydrofolate + N-formylmethionyl-tRNA(fMet) <=> 10-formyltetrahydrofolate(2-) + Met-tRNA(Met) in the intracellular. 10-Formyltetrahydrofolate:L-methionyl-tRNA N-formyltransferase (EC 2.1.2.9), encoded by SAR11G3_00116 or SAR11G3_00540.
- H2O + (6R)-5,10-methenyltetrahydrofolate <=> H(+) + 10-formyltetrahydrofolate(2-) in the intracellular. 5,10-Methenyltetrahydrofolate 5-hydrolase (decyclizing) (EC 3.5.4.9, 6.3.4.3), encoded by SAR11G3_00370 or MetaCyc_GHAA_378_MONOMER.
- ATP + formate + (6S)-5,6,7,8-tetrahydrofolate <=> 10-formyltetrahydrofolate(2-) + ADP + phosphate in the intracellular. Formate:tetrahydrofolate ligase (ADP-forming) (EC 3.5.4.9, 6.3.4.3), encoded by SAR11G3_00385 or SAR11G3_00944 or MetaCyc_GHAA_378_MONOMER.
- H2O + 10-formyltetrahydrofolate(2-) <=> H(+) + formate + (6S)-5,6,7,8-tetrahydrofolate in the intracellular. 10-Formyltetrahydrofolate amidohydrolase (EC 3.5.1.10), no gene assigned.
- L-methionine zwitterion + (6S)-5,6,7,8-tetrahydrofolate <=> homocysteine zwitterion + 5-methyltetrahydrofolate(2-) in the intracellular. 5-Methyltetrahydrofolate:L-homocysteine S-methyltransferase (EC 2.1.1.13, 2.1.1.14), encoded by SAR11G3_00779.
- 2 H(+) + 2 reduced ferredoxin + (6R)-5,10-methylenetetrahydrofolate <=> 2 oxidized ferredoxin + 5-methyltetrahydrofolate(2-) in the intracellular. 5-methyltetrahydrofolate:ferredoxin oxidoreductase (EC 1.5.7.1), no gene assigned.
- H(+) + 5-methyltetrahydrofolate(2-) + dimethyl sulfide <=> trimethylsulfonium + (6S)-5,6,7,8-tetrahydrofolate in the intracellular. Trimethylsulfonium:tetrahydrofolate N-methyltransferase (EC 2.1.1.19), no gene assigned.
- D-alanine zwitterion + (6R)-5,10-methylenetetrahydrofolate + H2O <=> 2-methylserine zwitterion + (6S)-5,6,7,8-tetrahydrofolate in the intracellular. 5,10-Methylenetetrahydrofolate:D-alanine 2-hydroxymethyltransferase (EC 2.1.2.7), encoded by SAR11G3_00986 or SAR11G3_01158.
- H(+) + NADH(2-) + (6R)-5,10-methylenetetrahydrofolate <=> 5-methyltetrahydrofolate(2-) + NAD(+) in the intracellular. 5-methyltetrahydrofolate:NAD+ oxidoreductase (EC 1.5.1.20), no gene assigned.
- (6R)-5,10-methylenetetrahydrofolate + NAD(+) <=> NADH(2-) + (6R)-5,10-methenyltetrahydrofolate in the intracellular. 5,10-methylenetetrahydrofolate:NAD+ oxidoreductase (EC 1.5.1.15, 1.5.1.5), encoded by SAR11G3_00370 or MetaCyc_GHAA_378_MONOMER.
- H(+) + ATP + 5-Formyltetrahydrofolate <=> H(+) + (6R)-5,10-methenyltetrahydrofolate + ADP + phosphate in the intracellular. 5-Formyltetrahydrofolate cyclo-ligase (ADP-forming) (EC 6.3.3.2), encoded by SAR11G3_01427.
- H2O + (6R)-5,10-methenyltetrahydrofolate <=> H(+) + 5-Formyltetrahydrofolate in the intracellular. S-Aminomethyldihydrolipoylprotein:(6S)-tetrahydrofolate aminomethyltransferase (ammonia-forming) (EC 2.1.2.10), encoded by SAR11G3_00986.

Genes: SAR11G3_00944, SAR11G3_00385, MetaCyc_GHAA_961_MONOMER, MetaCyc_GHAA_393_MONOMER, SAR11G3_00010, MetaCyc_GHAA_10_MONOMER, SAR11G3_01158, SAR11G3_00986, MetaCyc_GHAA_1185_MONOMER, SAR11G3_00370, MetaCyc_GHAA_378_MONOMER, SAR11G3_01427, SAR11G3_00116, SAR11G3_00540, SAR11G3_00779, MetaCyc_GHAA_748_MONOMER

Subsystem: One carbon pool by folate